AGORA2 Klebsiella pneumoniae subsp pneumoniae KPNIH23: Transport, periplasmatic (part 3 of 3)
Organism: Klebsiella pneumoniae subsp pneumoniae KPNIH23
489 reactions.
Reactions are grouped by the subsystem they have in other AGORA2 strains.

325. L-methionyl-L-alanine diffusion extracellular to periplasm (METALAtex)
   L-methionyl-L-alanine [extracellular] <=> L-methionyl-L-alanine [periplasm]

326. L-methionyl-L-alanine transport via ABC system, periplasmatic (METALAabcpp)
   ATP [cytoplasm] + Water [cytoplasm] + L-methionyl-L-alanine [periplasm] => ADP [cytoplasm] + proton [cytoplasm] + L-methionyl-L-alanine [cytoplasm] + hydrogenphosphate [cytoplasm]

327. L-methionine-R-sulfoxide diffusion extracellular to periplasm (METSOX_R_Ltex)
   L-methionine-R-sulfoxide [extracellular] <=> L-methionine-R-sulfoxide [periplasm]

328. L-methionine R-oxide transport via ABC system, periplasmatic (METSOX2abcpp)
   ATP [cytoplasm] + Water [cytoplasm] + L-methionine-R-sulfoxide [periplasm] => ADP [cytoplasm] + proton [cytoplasm] + L-methionine-R-sulfoxide [cytoplasm] + hydrogenphosphate [cytoplasm]

329. L-Methionine Sulfoxide diffusion extracellular to periplasm (METSOX_S_Ltex)
   L-Methionine Sulfoxide [extracellular] <=> L-Methionine Sulfoxide [periplasm]

330. L-methionine S-oxide transport via ABC system, periplasmatic (METSOX1abcpp)
   ATP [cytoplasm] + Water [cytoplasm] + L-Methionine Sulfoxide [periplasm] => ADP [cytoplasm] + proton [cytoplasm] + L-Methionine Sulfoxide [cytoplasm] + hydrogenphosphate [cytoplasm]

331. D-Methionine diffusion extracellular to periplasm (MET_Dtex)
   D-Methionine [extracellular] <=> D-Methionine [periplasm]

332. D-methionine transport via ABC system, periplasmatic (METDabcpp)
   ATP [cytoplasm] + Water [cytoplasm] + D-Methionine [periplasm] => ADP [cytoplasm] + proton [cytoplasm] + D-Methionine [cytoplasm] + hydrogenphosphate [cytoplasm]

333. L-methionine diffusion extracellular to periplasm (MET_Ltex)
   L-methionine [extracellular] <=> L-methionine [periplasm]

334. L-methionine transport via ABC system, periplasmatic (METabcpp)
   ATP [cytoplasm] + Water [cytoplasm] + L-methionine [periplasm] => ADP [cytoplasm] + proton [cytoplasm] + L-methionine [cytoplasm] + hydrogenphosphate [cytoplasm]

335. magnesium diffusion extracellular to periplasm (MG2tex)
   magnesium [extracellular] <=> magnesium [periplasm]

336. magnesium transport via ABC system, periplasmatic (MG2abcpp)
   ATP [cytoplasm] + Water [cytoplasm] + magnesium [periplasm] => ADP [cytoplasm] + proton [cytoplasm] + magnesium [cytoplasm] + hydrogenphosphate [cytoplasm]

337. magnesium transport in/out via permease (no H+), periplasmatic (MGt5pp)
   magnesium [cytoplasm] <=> magnesium [periplasm]

338. Menaquinone Secretion/ Uptake (Menaquinone 8), periplasmatic (MK8tpp)
   Menaquinone 8 [cytoplasm] <=> Menaquinone 8 [periplasm]

339. Menaquinone 8 diffusion extracellular to periplasm (MQN8tex)
   Menaquinone 8 [extracellular] <=> Menaquinone 8 [periplasm]

340. Facilitated Diffusion via Aquaporin into Extracellular Space, periplasmatic (MMAt2epp)
   methylammonium [cytoplasm] <=> methylammonium [periplasm]

341. methylammonium diffusion extracellular to periplasm (MMAtex)
   methylammonium [extracellular] <=> methylammonium [periplasm]

342. Mn2+ diffusion extracellular to periplasm (MN2tex)
   Mn2+ [extracellular] <=> Mn2+ [periplasm]

343. manganese transport via ABC system, periplasmatic (MNabcpp)
   ATP [cytoplasm] + Water [cytoplasm] + Mn2+ [periplasm] => ADP [cytoplasm] + proton [cytoplasm] + Mn2+ [cytoplasm] + hydrogenphosphate [cytoplasm]

344. manganese transport in via proton symport, periplasmatic (MNt2pp)
   proton [periplasm] + Mn2+ [periplasm] => proton [cytoplasm] + Mn2+ [cytoplasm]

345. D-Mannitol diffusion extracellular to periplasm (MNLtex)
   D-Mannitol [extracellular] <=> D-Mannitol [periplasm]

346. mannitol transport via PEP:Pyr PTS, periplasmatic (MNLptspp)
   D-Mannitol [periplasm] + Phosphoenolpyruvate [cytoplasm] => D-Mannitol 1-phosphate [cytoplasm] + Pyruvate [cytoplasm]

347. 3-(n-Morpholino)Propanesulfonic Acid diffusion extracellular to periplasm (MOPStex)
   3-(n-Morpholino)Propanesulfonic Acid [extracellular] <=> 3-(n-Morpholino)Propanesulfonic Acid [periplasm]

348. MOPS transport via ABC system, periplasmatic (MOPSabcpp)
   ATP [cytoplasm] + Water [cytoplasm] + 3-(n-Morpholino)Propanesulfonic Acid [periplasm] => ADP [cytoplasm] + proton [cytoplasm] + 3-(n-Morpholino)Propanesulfonic Acid [cytoplasm] + hydrogenphosphate [cytoplasm]

349. methanesulfonate diffusion extracellular to periplasm (MSO3tex)
   methanesulfonate [extracellular] <=> methanesulfonate [periplasm]

350. methanesulfonate transport via ABC system (periplasm), periplasmatic (MSO3abcpp)
   ATP [cytoplasm] + Water [cytoplasm] + methanesulfonate [periplasm] => ADP [cytoplasm] + proton [cytoplasm] + methanesulfonate [cytoplasm] + hydrogenphosphate [cytoplasm]

351. Sodium diffusion extracellular to periplasm (NA1tex)
   Sodium [extracellular] <=> Sodium [periplasm]

352. Nicotinic acid transport by proton symport reversible, periplasmatic (NACt2rpp)
   proton [cytoplasm] + Nicotinate [cytoplasm] <=> proton [periplasm] + Nicotinate [periplasm]

353. Nicotinate diffusion extracellular to periplasm (NACtex)
   Nicotinate [extracellular] <=> Nicotinate [periplasm]

354. sodium transport out via proton antiport, periplasmatic (NAt3pp)
   proton [periplasm] + Sodium [cytoplasm] => proton [cytoplasm] + Sodium [periplasm]

355. Nicotinamide transport by proton symport reversible, periplasmatic (NCAMt2rpp)
   proton [cytoplasm] + Nicotinamide [cytoplasm] <=> proton [periplasm] + Nicotinamide [periplasm]

356. Nicotinamide diffusion extracellular to periplasm (NCAMtex)
   Nicotinamide [extracellular] <=> Nicotinamide [periplasm]

357. Nitrosochloramphenicol diffusion extracellular to periplasm (NCHLPHNCLtex)
   Nitrosochloramphenicol [extracellular] <=> Nitrosochloramphenicol [periplasm]

358. Transport of Ammonium ion, periplasmatic (NH4tbpp)
   Ammonium [periplasm] <=> Ammonium [cytoplasm]

359. Ammonium diffusion extracellular to periplasm (NH4tex)
   Ammonium [extracellular] <=> Ammonium [periplasm]

360. nickel diffusion extracellular to periplasm (NI2tex)
   nickel [extracellular] <=> nickel [periplasm]

361. nickel transport via ABC system, periplasmatic (NIabcpp)
   ATP [cytoplasm] + Water [cytoplasm] + nickel [periplasm] => ADP [cytoplasm] + proton [cytoplasm] + nickel [cytoplasm] + hydrogenphosphate [cytoplasm]

362. NMN diffusion extracellular to periplasm (NMNtex)
   NMN [extracellular] <=> NMN [periplasm]

363. NMN permease, periplasmatic (NMNPpp)
   NMN [periplasm] => NMN [cytoplasm]

364. Nitrite diffusion extracellular to periplasm (NO2tex)
   Nitrite [extracellular] <=> Nitrite [periplasm]

365. nitrite transport in via proton symport, reversible, periplasmatic (NO2t2rpp)
   proton [periplasm] + Nitrite [periplasm] <=> proton [cytoplasm] + Nitrite [cytoplasm]

366. nitrate transport in via nitrite antiport, periplasmatic (NO3t7pp)
   Nitrite [cytoplasm] + Nitrate [periplasm] => Nitrite [periplasm] + Nitrate [cytoplasm]

367. Nitrate diffusion extracellular to periplasm (NO3tex)
   Nitrate [extracellular] <=> Nitrate [periplasm]

368. nitrate transport via ABC system, periplasmatic (NO3abcpp), EC 3.6.3.26
   ATP [cytoplasm] + Water [cytoplasm] + Nitrate [periplasm] => ADP [cytoplasm] + proton [cytoplasm] + Nitrate [cytoplasm] + hydrogenphosphate [cytoplasm]

369. nitrate transport in via proton symport, periplasmatic (NO3t2pp)
   proton [periplasm] + Nitrate [periplasm] => proton [cytoplasm] + Nitrate [cytoplasm]

370. Nitrazepam, Benzalin, Neozepam diffusion extracellular to periplasm (NZPtex)
   Nitrazepam, Benzalin, Neozepam [extracellular] <=> Nitrazepam, Benzalin, Neozepam [periplasm]

371. O2 transport in via diffusion, periplasmatic (O2t5ipp)
   O2 [periplasm] => O2 [cytoplasm]

372. O2 diffusion extracellular to periplasm (O2tex)
   O2 [extracellular] <=> O2 [periplasm]

373. octadecanoate (n-C18:0) diffusion extracellular to periplasm (OCDCAtex)
   octadecanoate (n-C18:0) [extracellular] <=> octadecanoate (n-C18:0) [periplasm]

374. Octadecanoate transport via proton symport, periplasmatic (OCDCAt2pp)
   proton [periplasm] + octadecanoate (n-C18:0) [periplasm] => proton [cytoplasm] + octadecanoate (n-C18:0) [cytoplasm]

375. Oxalate secretion by diffusion, periplasmatic (OXAtepp)
   oxalate(2-) [cytoplasm] => oxalate(2-) [periplasm]

376. oxalate(2-) diffusion extracellular to periplasm (OXAtex)
   oxalate(2-) [extracellular] <=> oxalate(2-) [periplasm]

377. Lead diffusion extracellular to periplasm (PBtex)
   Lead [extracellular] <=> Lead [periplasm]

378. Lead (Pb+2) ABC transporter, periplasmatic (PBtpp)
   ATP [cytoplasm] + Water [cytoplasm] + Lead [cytoplasm] => ADP [cytoplasm] + proton [cytoplasm] + Lead [periplasm] + hydrogenphosphate [cytoplasm]

379. p-Cresol diffusion extracellular to periplasm (PCRESOLtex)
   p-Cresol [extracellular] <=> p-Cresol [periplasm]

380. p-cresol transport via proton symport, periplasmatic (PCRESOLt2rpp)
   proton [periplasm] + p-Cresol [periplasm] <=> proton [cytoplasm] + p-Cresol [cytoplasm]

381. Protoheme diffusion extracellular to periplasm (PHEMEtex)
   Protoheme [extracellular] <=> Protoheme [periplasm]

382. Heme transport via ABC system, periplasmatic (HEMEtipp)
   ATP [cytoplasm] + Water [cytoplasm] + Protoheme [periplasm] => ADP [cytoplasm] + proton [cytoplasm] + Protoheme [cytoplasm] + hydrogenphosphate [cytoplasm]

383. L-phenylalanine diffusion extracellular to periplasm (PHE_Ltex)
   L-phenylalanine [extracellular] <=> L-phenylalanine [periplasm]

384. L-phenylalanine transport via proton symport, periplasmatic (PHEt2pp)
   proton [periplasm] + L-phenylalanine [periplasm] => proton [cytoplasm] + L-phenylalanine [cytoplasm]

385. Transport of L-Phenylalanine  via Diffusion, periplasmatic (PHEtecpp)
   L-phenylalanine [periplasm] <=> L-phenylalanine [cytoplasm]

386. Pimelate diffusion extracellular to periplasm (PIMEtex)
   Pimelate [extracellular] <=> Pimelate [periplasm]

387. pimelate transport via diffusion, reversible, periplasmatic (PIMEtrpp)
   Pimelate [periplasm] <=> Pimelate [cytoplasm]

388. phosphate transport via ABC system, periplasmatic (PIabcpp)
   ATP [cytoplasm] + Water [cytoplasm] + hydrogenphosphate [periplasm] => ADP [cytoplasm] + proton [cytoplasm] + 2 hydrogenphosphate [cytoplasm]

389. PIt6b irreversible, periplasmatic (PIt6bipp)
   proton [periplasm] + hydrogenphosphate [periplasm] => proton [cytoplasm] + hydrogenphosphate [cytoplasm]

390. PIt7ir, periplasmatic (PIt7irpp)
   3 Sodium [periplasm] + hydrogenphosphate [periplasm] => 3 Sodium [cytoplasm] + hydrogenphosphate [cytoplasm]

391. hydrogenphosphate diffusion extracellular to periplasm (PItex)
   hydrogenphosphate [extracellular] <=> hydrogenphosphate [periplasm]

392. (R)-Pantothenate diffusion extracellular to periplasm (PNTO_Rtex)
   (R)-Pantothenate [extracellular] <=> (R)-Pantothenate [periplasm]

393. Pantothenate sodium symporter, periplasmatic (PNTOt4pp)
   Sodium [periplasm] + (R)-Pantothenate [periplasm] => Sodium [cytoplasm] + (R)-Pantothenate [cytoplasm]

394. Diphosphate export via proton symport, periplasmatic (PPIt2epp)
   proton [cytoplasm] + Diphosphate [cytoplasm] => proton [periplasm] + Diphosphate [periplasm]

395. Diphosphate diffusion extracellular to periplasm (PPItex)
   Diphosphate [extracellular] <=> Diphosphate [periplasm]

396. Phenylpropanoate diffusion extracellular to periplasm (PPPNtex)
   Phenylpropanoate [extracellular] <=> Phenylpropanoate [periplasm]

397. 3-phenylpropionate transport via proton symport, reversible, periplasmatic (PPPNt2rpp)
   proton [periplasm] + Phenylpropanoate [periplasm] <=> proton [cytoplasm] + Phenylpropanoate [cytoplasm]

398. L-proline diffusion extracellular to periplasm (PRO_Ltex)
   L-proline [extracellular] <=> L-proline [periplasm]

399. Transport of Proline via Pat4, periplasmatic (PROPAT4tepp)
   L-proline [periplasm] <=> L-proline [cytoplasm]

400. L-proline transport via ABC system, periplasmatic (PROabcpp)
   ATP [cytoplasm] + Water [cytoplasm] + L-proline [periplasm] => ADP [cytoplasm] + proton [cytoplasm] + hydrogenphosphate [cytoplasm] + L-proline [cytoplasm]

401. L proline transport in via proton symport, periplasmatic (PROt2pp)
   proton [periplasm] + L-proline [periplasm] => proton [cytoplasm] + L-proline [cytoplasm]

402. Na+/Proline-L Symporter, periplasmatic (PROt4pp)
   Sodium [periplasm] + L-proline [periplasm] => Sodium [cytoplasm] + L-proline [cytoplasm]

403. Putrescine diffusion extracellular to periplasm (PTRCtex)
   Putrescine [extracellular] <=> Putrescine [periplasm]

404. Putrescine-ABC transport, periplasmatic (PTRCabcpp), EC 3.6.3.31
   ATP [cytoplasm] + Water [cytoplasm] + Putrescine [periplasm] => ADP [cytoplasm] + proton [cytoplasm] + hydrogenphosphate [cytoplasm] + Putrescine [cytoplasm]

405. R406 diffusion extracellular to periplasm (R406tex)
   R406 [extracellular] <=> R406 [periplasm]

406. R788 (Fostamatinib) diffusion extracellular to periplasm (R788tex)
   R788 (Fostamatinib) [extracellular] <=> R788 (Fostamatinib) [periplasm]

407. Raffinose diffusion extracellular to periplasm (RAFFINtex)
   Raffinose [extracellular] <=> Raffinose [periplasm]

408. raffinose transport via ABC system (import), periplasmatic (RAFFabcpp)
   ATP [cytoplasm] + Water [cytoplasm] + Raffinose [periplasm] => ADP [cytoplasm] + proton [cytoplasm] + hydrogenphosphate [cytoplasm] + Raffinose [cytoplasm]

409. Riboflavin diffusion extracellular to periplasm (RIBFLVtex)
   Riboflavin [extracellular] <=> Riboflavin [periplasm]

410. riboflavin transport in via proton symport reversible, periplasmatic (RIBFLVt2rpp)
   proton [periplasm] + Riboflavin [periplasm] <=> proton [cytoplasm] + Riboflavin [cytoplasm]

411. D-ribose diffusion extracellular to periplasm (RIB_Dtex)
   D-ribose [extracellular] <=> D-ribose [periplasm]

412. D-ribose transport via ABC system, periplasmatic (RIBabcpp), EC 3.6.3.17
   ATP [cytoplasm] + Water [cytoplasm] + D-ribose [periplasm] => ADP [cytoplasm] + proton [cytoplasm] + hydrogenphosphate [cytoplasm] + D-ribose [cytoplasm]

413. D-ribose transport out via ABC system, periplasmatic (RIBABCtepp)
   ATP [cytoplasm] + Water [cytoplasm] + D-ribose [cytoplasm] => ADP [cytoplasm] + proton [cytoplasm] + hydrogenphosphate [cytoplasm] + D-ribose [periplasm]

414. L-Rhamnose diffusion extracellular to periplasm (RMNtex)
   L-Rhamnose [extracellular] <=> L-Rhamnose [periplasm]

415. L-rhamnose transport via proton symport, periplasmatic (RMNt2pp)
   proton [periplasm] + L-Rhamnose [periplasm] <=> proton [cytoplasm] + L-Rhamnose [cytoplasm]

416. Salicin diffusion extracellular to periplasm (SALCNtex)
   Salicin [extracellular] <=> Salicin [periplasm]

417. salicin transport via PEP:Pyr PTS, periplasmatic (SALCptspp)
   Phosphoenolpyruvate [cytoplasm] + Salicin [periplasm] => Pyruvate [cytoplasm] + Salicin 6-phosphate [cytoplasm]

418. D-glucitol diffusion extracellular to periplasm (SBT_Dtex)
   D-glucitol [extracellular] <=> D-glucitol [periplasm]

419. D sorbitol transport via PEPPyr PTS, periplasmatic (SBTptspp)
   Phosphoenolpyruvate [cytoplasm] + D-glucitol [periplasm] => Pyruvate [cytoplasm] + D-Sorbitol 6-phosphate [cytoplasm]

420. D-serine diffusion extracellular to periplasm (SER_Dtex)
   D-serine [extracellular] <=> D-serine [periplasm]

421. d_Serine transport via proton symport, periplasmatic (DSERt2rpp)
   proton [periplasm] + D-serine [periplasm] <=> proton [cytoplasm] + D-serine [cytoplasm]

422. L-serine diffusion extracellular to periplasm (SER_Ltex)
   L-serine [extracellular] <=> L-serine [periplasm]

423. Major Facilitator (Mfs) Tcdb:2.A.18.8.1, periplasmatic (r2471pp)
   proton [periplasm] + L-serine [periplasm] => proton [cytoplasm] + L-serine [cytoplasm]

424. Major Facilitator (Mfs) Tcdb:2.A.1.44.1, periplasmatic (r2526pp)
   L-serine [periplasm] <=> L-serine [cytoplasm]

425. Siroheme diffusion extracellular to periplasm (SHEMEtex)
   Siroheme [extracellular] <=> Siroheme [periplasm]

426. Siroheme transport via ABC system, periplasmatic (SHEMEabcpp)
   ATP [cytoplasm] + Water [cytoplasm] + Siroheme [periplasm] => ADP [cytoplasm] + proton [cytoplasm] + hydrogenphosphate [cytoplasm] + Siroheme [cytoplasm]

427. sulfate diffusion extracellular to periplasm (SO4tex)
   sulfate [extracellular] <=> sulfate [periplasm]

428. sulfate transport in via proton symport, periplasmatic (SO4t2pp)
   proton [periplasm] + sulfate [periplasm] <=> proton [cytoplasm] + sulfate [cytoplasm]

429. sulfate transport via ABC system, periplasmatic (SULabcpp), EC 3.6.3.25
   ATP [cytoplasm] + Water [cytoplasm] + sulfate [periplasm] => ADP [cytoplasm] + proton [cytoplasm] + hydrogenphosphate [cytoplasm] + sulfate [cytoplasm]

430. Spermidine diffusion extracellular to periplasm (SPMDtex)
   Spermidine [extracellular] <=> Spermidine [periplasm]

431. spermidine transport via ABC system, periplasmatic (SPMDabcpp), EC 3.6.3.31
   ATP [cytoplasm] + Water [cytoplasm] + Spermidine [periplasm] => ADP [cytoplasm] + proton [cytoplasm] + hydrogenphosphate [cytoplasm] + Spermidine [cytoplasm]

432. L-Sorbose diffusion extracellular to periplasm (SRB_Ltex)
   L-Sorbose [extracellular] <=> L-Sorbose [periplasm]

433. L-sorbose transport via ABC system, periplasmatic (SRB_Labcpp)
   ATP [cytoplasm] + Water [cytoplasm] + L-Sorbose [periplasm] => ADP [cytoplasm] + proton [cytoplasm] + hydrogenphosphate [cytoplasm] + L-Sorbose [cytoplasm]

434. Stachyose diffusion extracellular to periplasm (STYStex)
   Stachyose [extracellular] <=> Stachyose [periplasm]

435. stachyose transport via ABC system (import), periplasmatic (STYSabcpp)
   ATP [cytoplasm] + Water [cytoplasm] + Stachyose [periplasm] => ADP [cytoplasm] + proton [cytoplasm] + hydrogenphosphate [cytoplasm] + Stachyose [cytoplasm]

436. Succinate diffusion extracellular to periplasm (SUCCtex)
   Succinate [extracellular] <=> Succinate [periplasm]

437. succinate transport via proton symport (2 H), periplasmatic (SUCCt2_2pp)
   2 proton [periplasm] + Succinate [periplasm] => 2 proton [cytoplasm] + Succinate [cytoplasm]

438. Succinate transport via diffusion, periplasmatic (SUCCtpp)
   Succinate [cytoplasm] <=> Succinate [periplasm]

439. Succintate transport via proton symport (3 H), periplasmatic (SUCCt2_3pp)
   3 proton [periplasm] + Succinate [periplasm] => 3 proton [cytoplasm] + Succinate [cytoplasm]

440. Sucrose diffusion extracellular to periplasm (SUCRtex)
   Sucrose [extracellular] <=> Sucrose [periplasm]

441. sucrose transport via PEP:Pyr PTS, periplasmatic (SUCptspp)
   Phosphoenolpyruvate [cytoplasm] + Sucrose [periplasm] => Pyruvate [cytoplasm] + Sucrose 6-phosphate [cytoplasm]

442. sulfoacetate diffusion extracellular to periplasm (SULFACtex)
   sulfoacetate [extracellular] <=> sulfoacetate [periplasm]

443. sulfoacetate transport via ABC system, periplasmatic (SULFACabcpp)
   ATP [cytoplasm] + Water [cytoplasm] + sulfoacetate [periplasm] => ADP [cytoplasm] + proton [cytoplasm] + hydrogenphosphate [cytoplasm] + sulfoacetate [cytoplasm]

444. Taurine diffusion extracellular to periplasm (TAURtex)
   Taurine [extracellular] <=> Taurine [periplasm]

445. taurine transport via ABC system, periplasmatic (TAURabcpp), EC 3.6.3.36
   ATP [cytoplasm] + Water [cytoplasm] + Taurine [periplasm] => ADP [cytoplasm] + proton [cytoplasm] + hydrogenphosphate [cytoplasm] + Taurine [cytoplasm]

446. Taurocholate diffusion extracellular to periplasm (TCHOLAtex)
   taurocholate [extracellular] <=> taurocholate [periplasm]

447. taurochenodeoxycholate diffusion extracellular to periplasm (TDCHOLAtex)
   taurochenodeoxycholate [extracellular] <=> taurochenodeoxycholate [periplasm]

448. Taurodeoxycholic acid diffusion extracellular to periplasm (TDECHOLAtex)
   Taurodeoxycholic acid [extracellular] <=> Taurodeoxycholic acid [periplasm]

449. Thiamin diffusion extracellular to periplasm (THMtex)
   Thiamin [extracellular] <=> Thiamin [periplasm]

450. thiamine transport via ABC system, periplasmatic (THMabcpp)
   ATP [cytoplasm] + Water [cytoplasm] + Thiamin [periplasm] => ADP [cytoplasm] + proton [cytoplasm] + hydrogenphosphate [cytoplasm] + Thiamin [cytoplasm]

451. Thiamine Transport in via Proton Antiport, periplasmatic (THMt3pp)
   proton [cytoplasm] + Thiamin [periplasm] <=> proton [periplasm] + Thiamin [cytoplasm]

452. L-threonine diffusion extracellular to periplasm (THR_Ltex)
   L-threonine [extracellular] <=> L-threonine [periplasm]

453. L-threonine reversible transport via proton symport, periplasmatic (THRt2rpp)
   proton [periplasm] + L-threonine [periplasm] <=> proton [cytoplasm] + L-threonine [cytoplasm]

454. Thymidine diffusion extracellular to periplasm (THYMDtex)
   Thymidine [extracellular] <=> Thymidine [periplasm]

455. Thymidine Transport in via Proton Symport Reversible, periplasmatic (THMDt2rpp)
   proton [periplasm] + Thymidine [periplasm] <=> proton [cytoplasm] + Thymidine [cytoplasm]

456. Trimethylamine N-oxide diffusion extracellular to periplasm (TMAOtex)
   Trimethylamine N-oxide [extracellular] <=> Trimethylamine N-oxide [periplasm]

457. trimethylamine diffusion extracellular to periplasm (TMAtex)
   trimethylamine [extracellular] <=> trimethylamine [periplasm]

458. Trimethylamine transport via proton symport, reversible, periplasmatic (TMAt2rpp)
   proton [periplasm] + trimethylamine [periplasm] <=> proton [cytoplasm] + trimethylamine [cytoplasm]

459. Trehalose diffusion extracellular to periplasm (TREtex)
   Trehalose [extracellular] <=> Trehalose [periplasm]

460. trehalose transport via PEP:Pyr PTS, periplasmatic (TREptspp), EC 2.7.1.69
   Phosphoenolpyruvate [cytoplasm] + Trehalose [periplasm] => Pyruvate [cytoplasm] + alpha,alpha-Trehalose 6-phosphate [cytoplasm]

461. L-tryptophan diffusion extracellular to periplasm (TRP_Ltex)
   L-tryptophan [extracellular] <=> L-tryptophan [periplasm]

462. L-tryptophan reversible transport via proton symport, periplasmatic (TRPt2rpp)
   proton [periplasm] + L-tryptophan [periplasm] <=> proton [cytoplasm] + L-tryptophan [cytoplasm]

463. thiosulfate(2-) diffusion extracellular to periplasm (TSULtex)
   thiosulfate(2-) [extracellular] <=> thiosulfate(2-) [periplasm]

464. thiosulfate transport via ABC system, periplasmatic (TSULabcpp), EC 3.6.3.25
   ATP [cytoplasm] + Water [cytoplasm] + thiosulfate(2-) [periplasm] => ADP [cytoplasm] + proton [cytoplasm] + hydrogenphosphate [cytoplasm] + thiosulfate(2-) [cytoplasm]

465. tetradecanoate (n-C14:0) diffusion extracellular to periplasm (TTDCAtex)
   tetradecanoate (n-C14:0) [extracellular] <=> tetradecanoate (n-C14:0) [periplasm]

466. Tetradecanoate transport via proton symport, periplasmatic (TTDCAt2pp)
   proton [periplasm] + tetradecanoate (n-C14:0) [periplasm] => proton [cytoplasm] + tetradecanoate (n-C14:0) [cytoplasm]

467. tyraminium diffusion extracellular to periplasm (TYMtex)
   Tyramine [extracellular] <=> Tyramine [periplasm]

468. Tyramine transport in via proton symport reversible, periplasmatic (TYMt2rpp)
   proton [periplasm] + Tyramine [periplasm] <=> proton [cytoplasm] + Tyramine [cytoplasm]

469. L-tyrosine diffusion extracellular to periplasm (TYR_Ltex)
   L-tyrosine [extracellular] <=> L-tyrosine [periplasm]

470. L-tyrosine reversible transport via proton symport, periplasmatic (TYRt2rpp)
   proton [periplasm] + L-tyrosine [periplasm] <=> proton [cytoplasm] + L-tyrosine [cytoplasm]

471. uracil diffusion extracellular to periplasm (URAtex)
   uracil [extracellular] <=> uracil [periplasm]

472. uracil transport in via proton symport, periplasmatic (URAt2pp)
   proton [periplasm] + uracil [periplasm] => proton [cytoplasm] + uracil [cytoplasm]

473. Urea diffusion extracellular to periplasm (UREAtex)
   Urea [extracellular] <=> Urea [periplasm]

474. Urea Transport via Facilitate Diffusion, periplasmatic (UREAtpp)
   Urea [periplasm] <=> Urea [cytoplasm]

475. Uridine diffusion extracellular to periplasm (URItex)
   Uridine [extracellular] <=> Uridine [periplasm]

476. Uridine Transport in via Proton Symport Reversible, periplasmatic (URIt2rpp)
   proton [periplasm] + Uridine [periplasm] <=> proton [cytoplasm] + Uridine [cytoplasm]

477. L-valine diffusion extracellular to periplasm (VAL_Ltex)
   L-valine [extracellular] <=> L-valine [periplasm]

478. L-valine transport via ABC system, periplasmatic (VALabcpp)
   ATP [cytoplasm] + Water [cytoplasm] + L-valine [periplasm] => ADP [cytoplasm] + proton [cytoplasm] + hydrogenphosphate [cytoplasm] + L-valine [cytoplasm]

479. L-valine reversible transport via proton symport, periplasmatic (VALt2rpp)
   proton [periplasm] + L-valine [periplasm] <=> proton [cytoplasm] + L-valine [cytoplasm]

480. L-Valine Transport in via Sodium Symport, periplasmatic (VALt4pp)
   Sodium [periplasm] + L-valine [periplasm] => Sodium [cytoplasm] + L-valine [cytoplasm]

481. Xanthine diffusion extracellular to periplasm (XANtex)
   Xanthine [extracellular] <=> Xanthine [periplasm]

482. xanthine transport in via proton symport, periplasmatic (XANt2pp)
   proton [periplasm] + Xanthine [periplasm] => proton [cytoplasm] + Xanthine [cytoplasm]

483. Xylooligosaccharide, xylotetraose diffusion extracellular to periplasm (XYLOTTRtex)
   Xylooligosaccharide, xylotetraose [extracellular] <=> Xylooligosaccharide, xylotetraose [periplasm]

484. Xylotetraose transport via ABC system, periplasmatic (XYLOTTRabcpp)
   ATP [cytoplasm] + Water [cytoplasm] + Xylooligosaccharide, xylotetraose [periplasm] => ADP [cytoplasm] + proton [cytoplasm] + hydrogenphosphate [cytoplasm] + Xylooligosaccharide, xylotetraose [cytoplasm]

485. aldehydo-D-xylose diffusion extracellular to periplasm (XYL_Dtex)
   aldehydo-D-xylose [extracellular] <=> aldehydo-D-xylose [periplasm]

486. D-xylose transport via ABC system, periplasmatic (XYLabcpp)
   ATP [cytoplasm] + Water [cytoplasm] + aldehydo-D-xylose [periplasm] => ADP [cytoplasm] + proton [cytoplasm] + hydrogenphosphate [cytoplasm] + aldehydo-D-xylose [cytoplasm]

487. D-Xylose Reversible Transport, periplasmatic (XYLtpp)
   aldehydo-D-xylose [periplasm] <=> aldehydo-D-xylose [cytoplasm]

488. Zinc diffusion extracellular to periplasm (ZN2tex)
   Zinc [extracellular] <=> Zinc [periplasm]

489. zinc transport via ABC system, periplasmatic (ZNabcpp), EC 3.6.3.5
   ATP [cytoplasm] + Water [cytoplasm] + Zinc [periplasm] => ADP [cytoplasm] + proton [cytoplasm] + hydrogenphosphate [cytoplasm] + Zinc [cytoplasm]